Pentose and glucuronate interconversions in an organism or community that the file does not name
Subsystem of iCHO3K_cho_generic_unblocked (LewisLabUCSD/iCHO3K), a genome-scale metabolic model of an organism or community that the file does not name. It holds 10 reactions and 9 genes.
The model file names no subsystems; reactions are grouped by the subsystem or pathway that their identifiers have in BiGG, VMH, KEGG or MetaCyc, so a group may be only a fragment of its pathway.

- NADP+ + aldehydo-d-xylose => d-xylonolactone + H+ + NADPH in the cytosol. D-Xylose:NADP+ 1-Oxidoreductase (EC 1.1.1.179), encoded by 100753544.
- l-arabinose + H+ + NADPH => l arabinitol c5h12o5 + NADP+ in the cytosol. arabinose reductase (EC 1.1.1.2, 1.1.1.21), encoded by 100689318 or 100751272 or 100757262 or 100758120.
- l arabinitol c5h12o5 + NAD+ <=> H+ + NADH + l-xylulose in the cytosol. L-arabinitol 4-dehydrogenase (EC 1.1.1.12), no gene assigned.
- H+ + NADPH + l-xylulose <=> NADP+ + xylitol c5h12o5 in the cytosol. xylulose reductase (EC 1.1.1.10), encoded by 100769825.
- l-gulonate + NAD+ <=> 3-dehydro-l-gulonate + H+ + NADH in the cytosol. L-gulonate 3-dehydrogenase (EC 1.1.1.45), encoded by 100763866.
- 3-dehydro-l-gulonate + H+ => co2 + l-xylulose in the cytosol. dehydro-L-gulonate decarboxylase (EC 4.1.1.34), no gene assigned.
- d-glucuronate + H+ + NADPH <=> l-gulonate + NADP+ in the endoplasmic reticulum. gulonate dehydrogenase, endoplasmic reticulum (EC 1.1.1.19, 1.1.1.2), encoded by 100689106.
- h2o + udp-d-glucuronate => d-glucuronate 1-phosphate + 2 H+ + ump c9h11n2o9p in the cytosol. UDPglucuronate uridine-monophosphohydrolase, encoded by 100770798.
- d-glucuronate 1-phosphate + h2o => d-glucuronate + phosphate in the cytosol. Glucuronate 1-phosphate phosphatase, no gene assigned.
- h2o + udp-d-glucuronate => d-glucuronate + H+ + udp c9h11n2o12p2 in the cytosol. UDPglucuronate uridine-diphosphohydrolase (EC 2.4.1.17, 3.2.1), no gene assigned.

Genes: 100753544, 100689318, 100751272, 100757262, 100758120, 100763866, 100689106, 100770798, 100769825